One subsystem of Psychrobacter_sp__S23_bc19__testmultiplegenomes_RAST_fbamodel_SEED_model (TheMEMOLab/SalmonMicrobialGenomeAtlas_SMGA), a genome-scale metabolic model of Psychrobacter sp.: 4 reactions and 3 genes.
The model file names no subsystems; reactions are grouped by the subsystem or pathway that their identifiers have in BiGG, VMH, KEGG or MetaCyc, so a group may be only a fragment of its pathway.

1. 5 demethylubiquinone 8 methyltransferase, EC 2.1.1.64
   S-Adenosyl-L-methionine + 2-Octaprenyl-3-methyl-5-hydroxy-6-methoxy-1,4-benzoquinol <-> S-Adenosyl-homocysteine + H+ + Ubiquinol-8  (cytosol_0)
   Genes: Psychrobacter_sp._S23_bc19__testmultiplegenomes.RAST.CDS.2686

2. 2-Octaprenyl-6-methoxy-benzoquinol methylase, EC 2.1.1.201
   S-Adenosyl-L-methionine + 2-Octaprenyl-6-methoxy-1,4-benzoquinol <-> S-Adenosyl-homocysteine + H+ + 2-Octaprenyl3-methyl-6-methoxy- 1,4-benzoquinol  (cytosol_0)
   Genes: Psychrobacter_sp._S23_bc19__testmultiplegenomes.RAST.CDS.1853

3. GTP 7,8-8,9-dihydrolase, EC 3.5.4.16
   H2O + GTP -> Formate + H+ + 7,8-Dihydroneopterin 3'-triphosphate  (cytosol_0)
   Genes: Psychrobacter_sp._S23_bc19__testmultiplegenomes.RAST.CDS.1414

4. 1,4-dihydroxy-2-naphthoate octaprenyltransferase, EC 2.5.1.74
   1-4-Dihydroxy-2-naphthoate + Farnesylfarnesylgeraniol -> 2-Demethylmenaquinol 8 + PPi + CO2  (cytosol_0)
   Genes: unknown gene

Genes: Psychrobacter_sp._S23_bc19__testmultiplegenomes.RAST.CDS.2686, Psychrobacter_sp._S23_bc19__testmultiplegenomes.RAST.CDS.1414, Psychrobacter_sp._S23_bc19__testmultiplegenomes.RAST.CDS.1853

Subsystem: superpathway of chorismate metabolism